One subsystem of AGORA2 Streptococcus agalactiae str Gottschalk 1002A, a genome-scale metabolic model of Streptococcus agalactiae str Gottschalk 1002A, version 2.01: 6 reactions and 5 genes.

1. ATP:1D-Myo-Inositol-1, 3, 4, 6-Tetrakisphosphate 5-Phosphotransferase, EC 2.7.1.140
   ATP + myo-inositol 1,3,4,6-tetrakisphosphate(8-) → ADP + H+ + myo-inositol 1,3,4,5,6-pentakisphosphate(10-)  (cytosol)
   Genes: SAG0192_RS117450 or WP_000604238.1

2. myo-Inositol-hexakisphosphate 6-phosphohydrolase
   H2O + myo-inositol hexakisphosphate(12-) ⇌ myo-inositol 1,3,4,5,6-pentakisphosphate(10-) + phosphate  (cytosol)
   Genes: SAG0192_RS113500

3. Myo-Inositol 1-Phosphatase, EC 3.1.3.25
   H2O + 1D-myo-inositol 1-phosphate(2-) → myo-inositol + phosphate  (cytosol)
   Genes: SAG0192_RS115295

4. Myo-Inositol 3-Phosphatase, EC 3.1.3.25
   H2O + 1D-myo-inositol 3-phosphate(2-) → myo-inositol + phosphate  (cytosol)
   Genes: SAG0192_RS115295

5. Myo-Inositol 4-Phosphatase, EC 3.1.3.25
   H2O + 1D-myo-inositol 4-phosphate(2-) → myo-inositol + phosphate  (cytosol)
   Genes: SAG0192_RS115295

6. ATP:1-phosphatidyl-1D-myo-inositol-4-phosphate 5-phosphotransferase
   ATP + 1-phosphatidyl-1D-myo-inositol 4-phosphate(3-) ⇌ ADP + H+ + phosphatidylinositol 4,5-bisphosphate  (cytosol)
   Genes: WP_001127191.1

Genes: SAG0192_RS117450, WP_000604238.1, SAG0192_RS115295, SAG0192_RS113500, WP_001127191.1

Subsystem: Inositol phosphate metabolism